Plant polysaccharide degradation in Salmonella enterica subsp enterica serovar Enteritidis str 648903 1 6
Subsystem of AGORA2 Salmonella enterica subsp enterica serovar Enteritidis str 648903 1 6, a genome-scale metabolic model of Salmonella enterica subsp enterica serovar Enteritidis str 648903 1 6, version 2.01. It holds 6 reactions and 4 genes.

reaction | equation | compartment | EC | gene rule | PMID
ABGAFT: UDP-apiose:apigenin 7-O-beta-D-glucoside 2-O-beta-D-apiofuranosyltransferase | Apigenin 7-O-beta-D-glucoside + UDP-apiose <-> Apigenin 7-O-[beta-D-apiosyl-(1->2)-beta-D-glucoside] + proton + UDP | cytosol | - | SEEE0316_RS45035 | -
ARABASE3epp: arabinotriose arabinosidase, periplasmatic | Arabinotriose + 2 Water -> 3 L-arabinose | periplasm | - | - | -
ARABPT: ATP:L-arabinose 1-phosphotransferase | L-arabinose + ATP <-> ADP + beta-L-Arabinose 1-phosphate | cytosol | - | SEEE0316_RS28200 or WP_000143967.1 | -
GALS3: a-galactosidase (melibiose) | Water + Melibiose -> D-Galactose + D-glucose | cytosol | 3.2.1.22 | SEEE0316_RS29685 | -
STYSGH: a-galactosidase (stachyose) | Water + Stachyose <-> D-Galactose + Raffinose | cytosol | 3.2.1.22 | SEEE0316_RS29685 | -
RAFGH: Raffinose galactohydrolase | Water + Raffinose -> D-Galactose + Sucrose | cytosol | 3.2.1.22 | SEEE0316_RS29685 | -